Alanine, aspartate and glutamate metabolism - Tropheryma whipplei TW08/27
KEGG pathway tws00250
Organism: Tropheryma whipplei TW08/27 (Prokaryotes > Bacteria > Actinomycetota > Tropheryma)
Genes are placed on KEGG's reference pathway by orthology. The organism may not use every step.
Class: Metabolism > Amino acid metabolism

Reactions:
4-Aminobutanoate <=> Succinate semialdehyde. 4-Aminobutanoate + 2-Oxoglutarate <=> Succinate semialdehyde + L-Glutamate (R01648, EC 2.6.1.19). Catalysed by 4-aminobutyrate aminotransferase / (S)-3-amino-2-methylpropionate transaminase / 5-aminovalerate transaminase: gabT (TW652).
L-Glutamate => L-Glutamine. ATP + L-Glutamate + Ammonia <=> ADP + Orthophosphate + L-Glutamine (R00253, EC 6.3.1.2). Catalysed by glutamine synthetase: glnA (TW509).
L-Glutamine => Ammonia + L-Glutamate. L-Glutamine + H2O <=> L-Glutamate + Ammonia (R00256, EC 3.5.1.2, 6.3.5.5). Catalysed by carbamoyl-phosphate synthase large subunit: carB (TW404); carbamoyl-phosphate synthase small subunit: carA (TW403); phosphoribosylformylglycinamidine synthase subunit PurQ / glutaminase: purQ (TW805).
L-Glutamine => Carbamoyl phosphate. 2 ATP + L-Glutamine + HCO3- + H2O <=> 2 ADP + Orthophosphate + L-Glutamate + Carbamoyl phosphate (R00575, EC 6.3.5.5). Catalysed by carbamoyl-phosphate synthase large subunit: carB; carbamoyl-phosphate synthase small subunit: carA.
L-Glutamine => D-Glucosamine 6-phosphate. L-Glutamine + D-Fructose 6-phosphate <=> L-Glutamate + D-Glucosamine 6-phosphate (R00768, EC 2.6.1.16). Catalysed by glutamine---fructose-6-phosphate transaminase (isomerizing): glmS (TW158).
L-Glutamine => 5-Phosphoribosylamine. 5-Phosphoribosylamine + Diphosphate + L-Glutamate <=> L-Glutamine + 5-Phospho-alpha-D-ribose 1-diphosphate + H2O (R01072, EC 2.4.2.14). Catalysed by amidophosphoribosyltransferase: purF (TW737).
L-Aspartate => N6-(1,2-Dicarboxyethyl)-AMP. GTP + IMP + L-Aspartate <=> GDP + Orthophosphate + N6-(1,2-Dicarboxyethyl)-AMP (R01135, EC 6.3.4.4). Catalysed by adenylosuccinate synthase: purA (TW801).
N6-(1,2-Dicarboxyethyl)-AMP => Fumarate. N6-(1,2-Dicarboxyethyl)-AMP <=> Fumarate + AMP (R01083, EC 4.3.2.2). Catalysed by adenylosuccinate lyase: purB (TW800).
L-Aspartate => N-Carbamoyl-L-aspartate. Carbamoyl phosphate + L-Aspartate <=> Orthophosphate + N-Carbamoyl-L-aspartate (R01397, EC 2.1.3.2). Catalysed by aspartate carbamoyltransferase catalytic subunit: pyrB (TW576).
